Ubiquinone biosynthesis in Acinetobacter baumannii AYE
Subsystem of abamodel (karthik1290/Metrec), a genome-scale metabolic model of Acinetobacter baumannii AYE. It holds 16 reactions and 8 genes.

reaction | equation | compartment | EC | gene rule | PMID
menaquinone-specific isochorismate synthase | Chorismate ⇌ Isochorismate | cytoplasm or cytosol | 5.4.4.2 | ABAYE1104 | -
2-succinyl-6-hydroxy-2,4-cyclohexadiene-1-carboxylatesynthase | 2-Oxoglutarate + Isochorismate → CO2 + Pyruvate + 2-succinyl-6-hydroxy-2,4-cyclohexadiene-1-carboxylate | cytoplasm or cytosol | 2.5.1.64 | - | -
chorismate--pyruvate lyase | Chorismate ⇌ Pyruvate + 4-Hydroxybenzoate | cytoplasm or cytosol | 4.1.3.40 | ABAYE1127 | -
4-hydroxybenzoate octaprenyltransferase | all-trans-Octaprenyl diphosphate + 4-Hydroxybenzoate → Pyrophosphate; Diphosphate + 3-Octaprenyl-4-hydroxybenzoate | cytoplasm or cytosol | 2.5.1.- | ABAYE1128 | -
O-succinylbenzoate-CoA synthase | 2-succinyl-6-hydroxy-2,4-cyclohexadiene-1-carboxylate → O-succinylbenzoate | cytoplasm or cytosol | 4.2.1.- | - | -
O-succinylbenzoic acid--CoA ligase | ATP + CoA; coenzyme A + O-succinylbenzoate → Pyrophosphate; Diphosphate + AMP + O-succinylbenzoate-CoA | cytoplasm or cytosol | 6.2.1.26 | - | -
dihydroxynaphthoic acid synthase | O-succinylbenzoate-CoA → CoA; coenzyme A + 1,4-dihydroxy-2-naphthoate | cytoplasm or cytosol | 4.1.3.36 | - | -
4-hydroxybenzoate octaprenyltransferase | all-trans-Octaprenyl diphosphate + 1,4-dihydroxy-2-naphthoate → Pyrophosphate; Diphosphate + CO2 + 2-Demethylmenaquinone | cytoplasm or cytosol | 2.5.1.- | ABAYE1128 | -
menaquinone biosynthesis methyltransferase | 2-Demethylmenaquinone + S-Adenosyl-L-methionine → menaquinol + S-Adenosyl-L-homocysteine | cytoplasm or cytosol | 2.1.1.- | ABAYE3424 | -
ubiquinone biosynthesis protein | NADPH + Oxygen + 2-Octaprenylphenol → NADP+; Nicotinamide adenine dinucleotide phosphate + 2-Octaprenyl-6-hydroxyphenol | cytoplasm or cytosol | - | ABAYE3426 | -
ubiquinone biosynthesis protein | NADPH + Oxygen + 2-Hexaprenyl-3-methyl-6-methoxy-1,4-benzoquinone ⇌ NADP+; Nicotinamide adenine dinucleotide phosphate + 2-Hexaprenyl-3-methyl-5-hydroxy-6-methoxy-1,4-benzoquinone | cytoplasm or cytosol | 1.14.13.- | ABAYE1427 | -
3-demethylubiquinone-9 3-methyltransferase | S-Adenosyl-L-methionine + 2-Octaprenyl-6-hydroxyphenol → S-Adenosyl-L-homocysteine + 2-Octaprenyl-6-methoxyphenol | cytoplasm or cytosol | 2.1.1.64 | ABAYE3834 | -
2-octaprenyl-6-methoxyphynol hydroxylase | NADPH + Oxygen + 2-Octaprenyl-6-methoxyphenol → NADP+; Nicotinamide adenine dinucleotide phosphate + 2-Octaprenyl-6-methoxy-1,4-benzoquinone | cytoplasm or cytosol | 1.14.13.- | ABAYE2678 | -
2-octaprenyl-6-methoxy-1,4-benzoquinonemethylase | S-Adenosyl-L-methionine + 2-Octaprenyl-6-methoxy-1,4-benzoquinone → S-Adenosyl-L-homocysteine + 2-Octaprenyl-3-methyl-6-methoxy-1,4-benzoquinone | cytoplasm or cytosol | 2.1.1.- | ABAYE3424 | -
3-demethylubiquinone-9 3-methyltransferase | S-Adenosyl-L-methionine + 2-Octaprenyl-3-methyl-5-hydroxy-6-methoxy-1,4-benzoquinone → Ubiquinone + S-Adenosyl-L-homocysteine | cytoplasm or cytosol | 2.1.1.64 | ABAYE3834 | -
menaquinone biosynthesis methyltransferase | S-Adenosyl-L-methionine + 2-Phytyl-1,4-naphthoquinone → S-Adenosyl-L-homocysteine + Phylloquinone | cytoplasm or cytosol | 2.1.1.- | ABAYE3424 | -

Genes: ABAYE1104, ABAYE1127, ABAYE1128, ABAYE3426, ABAYE3834, ABAYE2678, ABAYE3424, ABAYE1427